HOT1A3_annotate_genome_gapfill_model_SEED_model (wosnat/HOT1A3-model): Fatty Acid Degradation
Organism: an organism or community that the file does not name
6 reactions and 17 genes.
The model file names no subsystems; reactions are grouped by the subsystem or pathway that their identifiers have in BiGG, VMH, KEGG or MetaCyc, so a group may be only a fragment of its pathway.

reaction | equation | compartment | EC | gene rule | PMID
Acetyl-CoA:acetyl-CoA C-acetyltransferase | 2 Acetyl-CoA -> CoA + Acetoacetyl-CoA | cytosol_0 | 2.3.1.9 | ACZ81_RS02645 or ACZ81_RS06155 or ACZ81_RS08280 or ACZ81_RS08655 | -
(S)-3-Hydroxybutanoyl-CoA:NAD+ oxidoreductase | NAD + (S)-3-Hydroxybutyryl-CoA <-> NADH + H+ + Acetoacetyl-CoA | cytosol_0 | 1.1.1.211, 1.1.1.35 | ACZ81_RS02650 or ACZ81_RS06160 or ACZ81_RS08650 | -
(S)-3-Hydroxybutanoyl-CoA hydro-lyase | (S)-3-Hydroxybutyryl-CoA -> H2O + Crotonyl-CoA | cytosol_0 | 4.2.1.-, 4.2.1.17, 4.2.1.55 | ACZ81_RS02650 or ACZ81_RS06160 or ACZ81_RS08650 or ACZ81_RS12490 or ACZ81_RS11020 or ACZ81_RS06280 | -
Butanoyl-CoA:oxygen 2-oxidoreductase | Crotonyl-CoA + FADH2 -> FAD + H+ + Butyryl-CoA | cytosol_0 | 1.3.3.6, 1.3.8.1, 1.3.99.- | ACZ81_RS08270 | -
primary_alcohol:NAD+ oxidoreductase | NAD + 1-Alcohol <-> NADH + H+ + RCHO | cytosol_0 | 1.1.1.1, 1.1.1.71 | ACZ81_RS07295 or ACZ81_RS08955 or ACZ81_RS15785 or ACZ81_RS01595 or ACZ81_RS07000 or ACZ81_RS02770 | -
(S)-3-Hydroxybutanoyl-CoA 3-epimerase | (S)-3-Hydroxybutyryl-CoA <-> (R)-3-Hydroxybutanoyl-CoA | cytosol_0 | 5.1.2.3 | ACZ81_RS08650 or ACZ81_RS06160 or ACZ81_RS02650 | -